One subsystem of AGORA2 Escherichia coli E2348 69, a genome-scale metabolic model of Escherichia coli E2348 69, version 2.01: 133 reactions and 14 genes.

1. 10-methyl-trans-undec-2-enoyl-ACPNAD+ oxidoreductase (A-specific), EC 1.3.1.9
   10-methyl-trans-undec-2-enoyl-ACP + H+ + NADH -> 10-methyl-undecanoyl-ACP + NAD+  (cytosol)
   Genes: L890_RS09525

2. 10-methyl-undecanoyl-ACPmalonyl-[acyl-carrier-protein] C-acyltransferase (decarboxylating), EC 2.3.1.41
   10-methyl-undecanoyl-ACP + H+ + Malonyl-[acyl-carrier protein] -> 12-methyl-3-oxo-tridecanoyl-ACP + acyl carrier protein + CO2  (cytosol)
   Genes: L890_RS02870 and L890_RS02850

3. 12-methyl-3-oxo-tridecanoyl-ACPNADP+ oxidoreductase, EC 1.1.1.100
   12-methyl-3-oxo-tridecanoyl-ACP + H+ + NADPH <-> 12-methyl-3-hydroxy-tridecanoyl-ACP + NADP+  (cytosol)
   Genes: L890_RS02860 or L890_RS16020

4. Fatty-acyl-ACP synthase (n-C14:0ACP), reversed
   acyl carrier protein + CO2 + H2O + Myristoyl-ACP (n-C14:0ACP) + 2 NADP+ -> Dodecanoyl-ACP (n-C12:0ACP) + 3 H+ + Malonyl-[acyl-carrier protein] + 2 NADPH  (cytosol)

5. 3-oxoacyl-[acyl-carrier-protein] synthase (n-C14:0), EC 2.3.1.41
   Dodecanoyl-ACP (n-C12:0ACP) + H+ + Malonyl-[acyl-carrier protein] -> 3-Oxotetradecanoyl-[acyl-carrier protein] + acyl carrier protein + CO2  (cytosol)
   Genes: (L890_RS02850 and L890_RS02870) or L890_RS20435

6. 3-oxoacyl-[acyl-carrier-protein] reductase (n-C14:0), EC 1.1.1.100
   3-Oxotetradecanoyl-[acyl-carrier protein] + H+ + NADPH <-> (R)-3-Hydroxytetradecanoyl-[acyl-carrier protein] + NADP+  (cytosol)
   Genes: L890_RS02860 or L890_RS16020

7. 3-hydroxyacyl-[acyl-carrier-protein] dehydratase (n-C14:0), EC 4.2.1.59
   (R)-3-Hydroxytetradecanoyl-[acyl-carrier protein] -> H2O + trans-Tetradec-2-enoyl-[acyl-carrier protein]  (cytosol)

8. enoyl-[acyl-carrier-protein] reductase (NADH) (n-C14:0), EC 1.3.1.9
   H+ + NADH + trans-Tetradec-2-enoyl-[acyl-carrier protein] -> Myristoyl-ACP (n-C14:0ACP) + NAD+  (cytosol)
   Genes: L890_RS09525

9. 3-oxoacyl-[acyl-carrier-protein] synthase (n-C16:0), EC 2.3.1.41
   H+ + Malonyl-[acyl-carrier protein] + Myristoyl-ACP (n-C14:0ACP) -> 3-Oxohexadecanoyl-[acyl-carrier protein] + acyl carrier protein + CO2  (cytosol)
   Genes: (L890_RS02870 and L890_RS02850) or L890_RS20435

10. 3-oxoacyl-[acyl-carrier-protein] reductase (n-C16:0), EC 1.1.1.100
   3-Oxohexadecanoyl-[acyl-carrier protein] + H+ + NADPH <-> R-3-hydroxypalmitoyl-[acyl-carrier protein] + NADP+  (cytosol)
   Genes: L890_RS16020 or L890_RS02860

11. 3-hydroxyacyl-[acyl-carrier-protein] dehydratase (n-C16:0), EC 4.2.1.59
   R-3-hydroxypalmitoyl-[acyl-carrier protein] -> H2O + trans-Hexadec-2-enoyl-[acyl-carrier protein]  (cytosol)

12. enoyl-[acyl-carrier-protein] reductase (NADH) (n-C16:0), EC 1.3.1.9
   H+ + NADH + trans-Hexadec-2-enoyl-[acyl-carrier protein] -> NAD+ + Palmitoyl-ACP (n-C16:0ACP)  (cytosol)
   Genes: L890_RS09525

13. 3-oxoacyl-[acyl-carrier-protein] synthase (n-C18:0), EC 2.3.1.41
   H+ + Malonyl-[acyl-carrier protein] + Palmitoyl-ACP (n-C16:0ACP) -> 3-Oxooctadecanoyl-[acyl-carrier protein] + acyl carrier protein + CO2  (cytosol)
   Genes: L890_RS02870 and L890_RS02850

14. 3-oxoacyl-[acyl-carrier-protein] reductase (n-C18:0), EC 1.1.1.100
   3-Oxooctadecanoyl-[acyl-carrier protein] + H+ + NADPH <-> (R)-3-Hydroxyoctadecanoyl-[acyl-carrier protein] + NADP+  (cytosol)
   Genes: L890_RS16020 or L890_RS02860

15. 3-hydroxyacyl-[acyl-carrier-protein] dehydratase (n-C18:0), EC 4.2.1.59
   (R)-3-Hydroxyoctadecanoyl-[acyl-carrier protein] -> H2O + trans-octadec-2-enoyl-[acyl-carrier protein]  (cytosol)

16. enoyl-[acyl-carrier-protein] reductase (NADH) (n-C18:0), EC 1.3.1.9
   H+ + NADH + trans-octadec-2-enoyl-[acyl-carrier protein] -> NAD+ + Octadecanoyl-ACP (n-C18:0ACP)  (cytosol)
   Genes: L890_RS09525

17. 3-oxoacyl-[acyl-carrier-protein] synthase (n-C10:0), EC 2.3.1.41
   H+ + Malonyl-[acyl-carrier protein] + Octanoyl-ACP (n-C8:0ACP) -> 3-Oxodecanoyl-[acyl-carrier protein] + acyl carrier protein + CO2  (cytosol)
   Genes: (L890_RS02850 and L890_RS02870) or L890_RS20435

18. 3-oxoacyl-[acyl-carrier-protein] reductase (n-C10:0), EC 1.1.1.100
   3-Oxodecanoyl-[acyl-carrier protein] + H+ + NADPH <-> (R)-3-Hydroxydecanoyl-[acyl-carrier protein] + NADP+  (cytosol)
   Genes: L890_RS02860 or L890_RS16020

19. 3-hydroxyacyl-[acyl-carrier-protein] dehydratase (n-C10:0), EC 4.2.1.59
   (R)-3-Hydroxydecanoyl-[acyl-carrier protein] -> H2O + trans-Dec-2-enoyl-[acyl-carrier protein]  (cytosol)

20. enoyl-[acyl-carrier-protein] reductase (NADH) (n-C10:0), EC 1.3.1.9
   H+ + NADH + trans-Dec-2-enoyl-[acyl-carrier protein] -> Decanoyl-ACP (n-C10:0ACP) + NAD+  (cytosol)
   Genes: L890_RS09525

21. 3-oxoacyl-[acyl-carrier-protein] synthase (n-C12:0), EC 2.3.1.41
   Decanoyl-ACP (n-C10:0ACP) + H+ + Malonyl-[acyl-carrier protein] -> 3-Oxododecanoyl-[acyl-carrier protein] + acyl carrier protein + CO2  (cytosol)
   Genes: (L890_RS02870 and L890_RS02850) or L890_RS20435

22. 3-oxoacyl-[acyl-carrier-protein] reductase (n-C12:0), EC 1.1.1.100
   3-Oxododecanoyl-[acyl-carrier protein] + H+ + NADPH <-> (R)-3-Hydroxydodecanoyl-[acyl-carrier protein] + NADP+  (cytosol)
   Genes: L890_RS16020 or L890_RS02860

23. 3-hydroxyacyl-[acyl-carrier-protein] dehydratase (n-C12:0), EC 4.2.1.59
   (R)-3-Hydroxydodecanoyl-[acyl-carrier protein] -> H2O + trans-Dodec-2-enoyl-[acyl-carrier protein]  (cytosol)

24. enoyl-[acyl-carrier-protein] reductase (NADH) (n-C12:0), EC 1.3.1.9
   H+ + NADH + trans-Dodec-2-enoyl-[acyl-carrier protein] -> Dodecanoyl-ACP (n-C12:0ACP) + NAD+  (cytosol)
   Genes: L890_RS09525

25. 10-methyl-dodecanoyl-ACPmalonyl-[acyl-carrier-protein] C-acyltransferase (decarboxylating), EC 2.3.1.41
   10-methyl-dodecanoyl-ACP + H+ + Malonyl-[acyl-carrier protein] -> 12-methyl-3-oxo-tetra-decanoyl-ACP + acyl carrier protein + CO2  (cytosol)
   Genes: L890_RS02850 and L890_RS02870

26. 12-methyl-3-oxo-tetra-decanoyl-ACPNADP+ oxidoreductase, EC 1.1.1.100
   12-methyl-3-oxo-tetra-decanoyl-ACP + H+ + NADPH <-> 12-methyl-3-hydroxy-tetra-decanoyl-ACP + NADP+  (cytosol)
   Genes: L890_RS16020 or L890_RS02860

27. 12-methyl-3-hydroxy-tetra-decanoyl-ACP hydro-lyase, EC 4.2.1.59
   12-methyl-3-hydroxy-tetra-decanoyl-ACP -> 12-methyl-trans-tetra-dec-2-enoyl-ACP + H2O  (cytosol)

28. 12-methyl-trans-tetra-dec-2-enoyl-ACPNAD+ oxidoreductase (A-specific), EC 1.3.1.9
   12-methyl-trans-tetra-dec-2-enoyl-ACP + H+ + NADH -> 12-methyl-tetra-decanoyl-ACP + NAD+  (cytosol)
   Genes: L890_RS09525

29. 12-methyl-tetra-decanoyl-ACPmalonyl-[acyl-carrier-protein] C-acyltransferase (decarboxylating), EC 2.3.1.41
   12-methyl-tetra-decanoyl-ACP + H+ + Malonyl-[acyl-carrier protein] -> 14-methyl-3-oxo-hexa-decanoyl-ACP + acyl carrier protein + CO2  (cytosol)
   Genes: L890_RS02850 and L890_RS02870

30. 14-methyl-3-oxo-hexa-decanoyl-ACPNADP+ oxidoreductase, EC 1.1.1.100
   14-methyl-3-oxo-hexa-decanoyl-ACP + H+ + NADPH <-> 14-methyl-3-hydroxy-hexa-decanoyl-ACP + NADP+  (cytosol)
   Genes: L890_RS02860 or L890_RS16020

31. 14-methyl-3-hydroxy-hexa-decanoyl-ACP hydro-lyase, EC 4.2.1.59
   14-methyl-3-hydroxy-hexa-decanoyl-ACP -> 14-methyl-trans-hexa-dec-2-enoyl-ACP + H2O  (cytosol)

32. 14-methyl-trans-hexa-dec-2-enoyl-ACPNAD+ oxidoreductase (A-specific), EC 1.3.1.9
   14-methyl-trans-hexa-dec-2-enoyl-ACP + H+ + NADH -> 14-methyl-hexa-decanoyl-ACP + NAD+  (cytosol)
   Genes: L890_RS09525

33. 11-methyl-dodecanoyl-ACPmalonyl-[acyl-carrier-protein] C-acyltransferase (decarboxylating), EC 2.3.1.41
   11-methyl-dodecanoyl-ACP + H+ + Malonyl-[acyl-carrier protein] -> 13-methyl-3-oxo-tetra-decanoyl-ACP + acyl carrier protein + CO2  (cytosol)
   Genes: L890_RS02870 and L890_RS02850

34. 13-methyl-3-oxo-tetra-decanoyl-ACPNADP+ oxidoreductase, EC 1.1.1.100
   13-methyl-3-oxo-tetra-decanoyl-ACP + H+ + NADPH <-> 13-methyl-3-hydroxy-tetra-decanoyl-ACP + NADP+  (cytosol)
   Genes: L890_RS16020 or L890_RS02860

35. 13-methyl-3-hydroxy-tetra-decanoyl-ACP hydro-lyase, EC 4.2.1.59
   13-methyl-3-hydroxy-tetra-decanoyl-ACP -> 13-methyl-trans-tetra-dec-2-enoyl-ACP + H2O  (cytosol)

36. 13-methyl-trans-tetra-dec-2-enoyl-ACPNAD+ oxidoreductase (A-specific), EC 1.3.1.9
   13-methyl-trans-tetra-dec-2-enoyl-ACP + H+ + NADH -> 13-methyl-tetra-decanoyl-ACP + NAD+  (cytosol)
   Genes: L890_RS09525

37. 13-methyl-tetra-decanoyl-ACPmalonyl-[acyl-carrier-protein] C-acyltransferase (decarboxylating), EC 2.3.1.41
   13-methyl-tetra-decanoyl-ACP + H+ + Malonyl-[acyl-carrier protein] -> 15-methyl-3-oxo-hexa-decanoyl-ACP + acyl carrier protein + CO2  (cytosol)
   Genes: L890_RS02870 and L890_RS02850

38. 15-methyl-3-oxo-hexa-decanoyl-ACPNADP+ oxidoreductase, EC 1.1.1.100
   15-methyl-3-oxo-hexa-decanoyl-ACP + H+ + NADPH <-> 15-methyl-3-hydroxy-hexa-decanoyl-ACP + NADP+  (cytosol)
   Genes: L890_RS16020 or L890_RS02860

39. 15-methyl-3-hydroxy-hexa-decanoyl-ACP hydro-lyase, EC 4.2.1.59
   15-methyl-3-hydroxy-hexa-decanoyl-ACP -> 15-methyl-trans-hexa-dec-2-enoyl-ACP + H2O  (cytosol)

40. 15-methyl-trans-hexa-dec-2-enoyl-ACPNAD+ oxidoreductase (A-specific), EC 1.3.1.9
   15-methyl-trans-hexa-dec-2-enoyl-ACP + H+ + NADH -> 15-methyl-hexa-decanoyl-ACP + NAD+  (cytosol)
   Genes: L890_RS09525

41. 12-methyl-tridecanoyl-ACPmalonyl-[acyl-carrier-protein] C-acyltransferase (decarboxylating), EC 2.3.1.41
   12-methyl-tridecanoyl-ACP + H+ + Malonyl-[acyl-carrier protein] -> 14-methyl-3-oxo-pentadecanoyl-ACP + acyl carrier protein + CO2  (cytosol)
   Genes: L890_RS02870 and L890_RS02850

42. 14-methyl-3-oxo-pentadecanoyl-ACPNADP+ oxidoreductase, EC 1.1.1.100
   14-methyl-3-oxo-pentadecanoyl-ACP + H+ + NADPH <-> 14-methyl-3-hydroxy-pentadecanoyl-ACP + NADP+  (cytosol)
   Genes: L890_RS16020 or L890_RS02860

43. 2-methylpropionyl-ACPmalonyl-[acyl-carrier-protein] C-acyltransferase (decarboxylating), EC 2.3.1.41
   2-methylpropionyl-ACP,isobutyryl-ACP + H+ + Malonyl-[acyl-carrier protein] -> 4-methyl-3-oxo-pentanoyl-ACP + acyl carrier protein + CO2  (cytosol)
   Genes: L890_RS02850 and L890_RS02870

44. 4-methyl-3-oxo-pentanoyl-ACPNADP+ oxidoreductase, EC 1.1.1.100
   4-methyl-3-oxo-pentanoyl-ACP + H+ + NADPH <-> 4-methyl-3-hydroxy-pentanoyl-ACP + NADP+  (cytosol)
   Genes: L890_RS16020 or L890_RS02860

45. 3-methylbutanoyl-ACPmalonyl-[acyl-carrier-protein] C-acyltransferase (decarboxylating), EC 2.3.1.41
   3-methylbutanoyl-ACP,isovaleryl-ACP + H+ + Malonyl-[acyl-carrier protein] -> 5-methyl-3-oxo-hexanoyl-ACP + acyl carrier protein + CO2  (cytosol)
   Genes: L890_RS02850 and L890_RS02870

46. 5-methyl-3-oxo-hexanoyl-ACPNADP+ oxidoreductase, EC 1.1.1.100
   5-methyl-3-oxo-hexanoyl-ACP + H+ + NADPH <-> 5-methyl-3-hydroxy-hexanoyl-ACP + NADP+  (cytosol)
   Genes: L890_RS02860 or L890_RS16020

47. 5-methyl-3-hydroxy-hexanoyl-ACP hydro-lyase, EC 4.2.1.59
   5-methyl-3-hydroxy-hexanoyl-ACP -> 5-methyl-trans-hex-2-enoyl-ACP + H2O  (cytosol)

48. 5-methyl-trans-hex-2-enoyl-ACPNAD+ oxidoreductase (A-specific), EC 1.3.1.9
   5-methyl-trans-hex-2-enoyl-ACP + H+ + NADH -> 5-methyl-hexanoyl-ACP + NAD+  (cytosol)
   Genes: L890_RS09525

49. 5-methyl-hexanoyl-ACPmalonyl-[acyl-carrier-protein] C-acyltransferase (decarboxylating), EC 2.3.1.41
   5-methyl-hexanoyl-ACP + H+ + Malonyl-[acyl-carrier protein] -> 7-methyl-3-oxo-octanoyl-ACP + acyl carrier protein + CO2  (cytosol)
   Genes: L890_RS02870 and L890_RS02850

50. 7-methyl-3-oxo-octanoyl-ACPNADP+ oxidoreductase, EC 1.1.1.100
   7-methyl-3-oxo-octanoyl-ACP + H+ + NADPH <-> 7-methyl-3-hydroxy-octanoyl-ACP + NADP+  (cytosol)
   Genes: L890_RS16020 or L890_RS02860

51. 7-methyl-3-hydroxy-octanoyl-ACP hydro-lyase, EC 4.2.1.59
   7-methyl-3-hydroxy-octanoyl-ACP -> 7-methyl-trans-oct-2-enoyl-ACP + H2O  (cytosol)

52. 7-methyl-trans-oct-2-enoyl-ACPNAD+ oxidoreductase (A-specific), EC 1.3.1.9
   7-methyl-trans-oct-2-enoyl-ACP + H+ + NADH -> 7-methyl-octanoyl-ACP + NAD+  (cytosol)
   Genes: L890_RS09525

53. 7-methyl-octanoyl-ACPmalonyl-[acyl-carrier-protein] C-acyltransferase (decarboxylating), EC 2.3.1.41
   7-methyl-octanoyl-ACP + H+ + Malonyl-[acyl-carrier protein] -> 9-methyl-3-oxo-decanoyl-ACP + acyl carrier protein + CO2  (cytosol)
   Genes: L890_RS02870 and L890_RS02850

54. 9-methyl-3-oxo-decanoyl-ACPNADP+ oxidoreductase, EC 1.1.1.100
   9-methyl-3-oxo-decanoyl-ACP + H+ + NADPH <-> 9-methyl-3-hydroxy-decanoyl-ACP + NADP+  (cytosol)
   Genes: L890_RS16020 or L890_RS02860

55. 9-methyl-3-hydroxy-decanoyl-ACP hydro-lyase, EC 4.2.1.59
   9-methyl-3-hydroxy-decanoyl-ACP -> 9-methyl-trans-dec-2-enoyl-ACP + H2O  (cytosol)

56. 9-methyl-trans-dec-2-enoyl-ACPNAD+ oxidoreductase (A-specific), EC 1.3.1.9
   9-methyl-trans-dec-2-enoyl-ACP + H+ + NADH -> 9-methyl-decanoyl-ACP + NAD+  (cytosol)
   Genes: L890_RS09525

57. 9-methyl-decanoyl-ACPmalonyl-[acyl-carrier-protein] C-acyltransferase (decarboxylating), EC 2.3.1.41
   9-methyl-decanoyl-ACP + H+ + Malonyl-[acyl-carrier protein] -> 11-methyl-3-oxo-dodecanoyl-ACP + acyl carrier protein + CO2  (cytosol)
   Genes: L890_RS02850 and L890_RS02870

58. 11-methyl-3-oxo-dodecanoyl-ACPNADP+ oxidoreductase, EC 1.1.1.100
   11-methyl-3-oxo-dodecanoyl-ACP + H+ + NADPH <-> 11-methyl-3-hydroxy-dodecanoyl-ACP + NADP+  (cytosol)
   Genes: L890_RS02860 or L890_RS16020

59. 11-methyl-3-hydroxy-dodecanoyl-ACP hydro-lyase, EC 4.2.1.59
   11-methyl-3-hydroxy-dodecanoyl-ACP -> 11-methyl-trans-dodec-2-enoyl-ACP + H2O  (cytosol)

60. 11-methyl-trans-dodec-2-enoyl-ACPNAD+ oxidoreductase (A-specific), EC 1.3.1.9
   11-methyl-trans-dodec-2-enoyl-ACP + H+ + NADH -> 11-methyl-dodecanoyl-ACP + NAD+  (cytosol)
   Genes: L890_RS09525

61. 4-methyl-3-oxo-hexanoyl-ACPmalonyl-[acyl-carrier-protein] C-acyltransferase (decarboxylating), EC 2.3.1.41
   2-methylbutanoyl-ACP,2-methylbutyryl-ACP + H+ + Malonyl-[acyl-carrier protein] -> 4-methyl-3-oxo-hexanoyl-ACP + acyl carrier protein + CO2  (cytosol)
   Genes: L890_RS02870 and L890_RS02850

62. 4-methyl-3-oxo-hexanoyl-ACPNADP+ oxidoreductase, EC 1.1.1.100
   4-methyl-3-oxo-hexanoyl-ACP + H+ + NADPH <-> 4-methyl-3-hydroxy-hexanoyl-ACP + NADP+  (cytosol)
   Genes: L890_RS02860 or L890_RS16020

63. 4-methyl-3-hydroxy-hexanoyl-ACP hydro-lyase, EC 4.2.1.59
   4-methyl-3-hydroxy-hexanoyl-ACP -> 4-methyl-trans-hex-2-enoyl-ACP + H2O  (cytosol)

64. 4-methyl-trans-hex-2-enoyl-ACPNAD+ oxidoreductase (A-specific), EC 1.3.1.9
   4-methyl-trans-hex-2-enoyl-ACP + H+ + NADH -> 4-methyl-hexanoyl-ACP + NAD+  (cytosol)
   Genes: L890_RS09525

65. 4-methyl-hexanoyl-ACPmalonyl-[acyl-carrier-protein] C-acyltransferase (decarboxylating), EC 2.3.1.41
   4-methyl-hexanoyl-ACP + H+ + Malonyl-[acyl-carrier protein] -> 6-methyl-3-oxo-octanoyl-ACP + acyl carrier protein + CO2  (cytosol)
   Genes: L890_RS02850 and L890_RS02870

66. 6-methyl-3-oxo-octanoyl-ACPNADP+ oxidoreductase, EC 1.1.1.100
   6-methyl-3-oxo-octanoyl-ACP + H+ + NADPH <-> 6-methyl-3-hydroxy-octanoyl-ACP + NADP+  (cytosol)
   Genes: L890_RS02860 or L890_RS16020

67. 6-methyl-3-hydroxy-octanoyl-ACP hydro-lyase, EC 4.2.1.59
   6-methyl-3-hydroxy-octanoyl-ACP -> 6-methyl-trans-oct-2-enoyl-ACP + H2O  (cytosol)

68. 6-methyl-trans-oct-2-enoyl-ACPNAD+ oxidoreductase (A-specific), EC 1.3.1.9
   6-methyl-trans-oct-2-enoyl-ACP + H+ + NADH -> 6-methyl-octanoyl-ACP + NAD+  (cytosol)
   Genes: L890_RS09525

69. 6-methyl-octanoyl-ACPmalonyl-[acyl-carrier-protein] C-acyltransferase (decarboxylating), EC 2.3.1.41
   6-methyl-octanoyl-ACP + H+ + Malonyl-[acyl-carrier protein] -> 8-methyl-3-oxo-decanoyl-ACP + acyl carrier protein + CO2  (cytosol)
   Genes: L890_RS02850 and L890_RS02870

70. 8-methyl-3-oxo-decanoyl-ACPNADP+ oxidoreductase, EC 1.1.1.100
   8-methyl-3-oxo-decanoyl-ACP + H+ + NADPH <-> 8-methyl-3-hydroxy-decanoyl-ACP + NADP+  (cytosol)
   Genes: L890_RS02860 or L890_RS16020

71. 8-methyl-3-hydroxy-decanoyl-ACP hydro-lyase, EC 4.2.1.59
   8-methyl-3-hydroxy-decanoyl-ACP -> 8-methyl-trans-dec-2-enoyl-ACP + H2O  (cytosol)

72. 8-methyl-trans-dec-2-enoyl-ACPNAD+ oxidoreductase (A-specific), EC 1.3.1.9
   8-methyl-trans-dec-2-enoyl-ACP + H+ + NADH -> 8-methyl-decanoyl-ACP + NAD+  (cytosol)
   Genes: L890_RS09525

73. 8-methyl-decanoyl-ACPmalonyl-[acyl-carrier-protein] C-acyltransferase (decarboxylating), EC 2.3.1.41
   8-methyl-decanoyl-ACP + H+ + Malonyl-[acyl-carrier protein] -> 10-methyl-3-oxo-dodecanoyl-ACP + acyl carrier protein + CO2  (cytosol)
   Genes: L890_RS02850 and L890_RS02870

74. 10-methyl-3-oxo-dodecanoyl-ACPNADP+ oxidoreductase, EC 1.1.1.100
   10-methyl-3-oxo-dodecanoyl-ACP + H+ + NADPH <-> 10-methyl-3-hydroxy-dodecanoyl-ACP + NADP+  (cytosol)
   Genes: L890_RS16020 or L890_RS02860

75. 10-methyl-3-hydroxy-dodecanoyl-ACP hydro-lyase, EC 4.2.1.59
   10-methyl-3-hydroxy-dodecanoyl-ACP -> 10-methyl-trans-dodec-2-enoyl-ACP + H2O  (cytosol)

76. 10-methyl-trans-dodec-2-enoyl-ACPNAD+ oxidoreductase (A-specific), EC 1.3.1.9
   10-methyl-trans-dodec-2-enoyl-ACP + H+ + NADH -> 10-methyl-dodecanoyl-ACP + NAD+  (cytosol)
   Genes: L890_RS09525

77. 4-methyl-pentanoyl-ACPmalonyl-[acyl-carrier-protein] C-acyltransferase (decarboxylating), EC 2.3.1.41
   4-methyl-pentanoyl-ACP + H+ + Malonyl-[acyl-carrier protein] -> 6-methyl-3-oxo-heptanoyl-ACP + acyl carrier protein + CO2  (cytosol)
   Genes: L890_RS02870 and L890_RS02850

78. 6-methyl-3-oxo-heptanoyl-ACPNADP+ oxidoreductase, EC 1.1.1.100
   6-methyl-3-oxo-heptanoyl-ACP + H+ + NADPH <-> 6-methyl-3-hydroxy-heptanoyl-ACP + NADP+  (cytosol)
   Genes: L890_RS02860 or L890_RS16020

79. 3-oxoacyl-[acyl-carrier-protein] synthase (n-C6:0), EC 2.3.1.41
   Butyryl-ACP (n-C4:0ACP) + H+ + Malonyl-[acyl-carrier protein] -> 3-Oxohexanoyl-[acyl-carrier protein] + acyl carrier protein + CO2  (cytosol)
   Genes: (L890_RS02850 and L890_RS02870) or L890_RS20435

80. 3-oxoacyl-[acyl-carrier-protein] reductase (n-C6:0), EC 1.1.1.100
   3-Oxohexanoyl-[acyl-carrier protein] + H+ + NADPH <-> (R)-3-Hydroxyhexanoyl-[acyl-carrier protein] + NADP+  (cytosol)
   Genes: L890_RS16020 or L890_RS02860

81. 3-hydroxyacyl-[acyl-carrier-protein] dehydratase (n-C6:0), EC 4.2.1.59
   (R)-3-Hydroxyhexanoyl-[acyl-carrier protein] -> H2O + trans-Hex-2-enoyl-[acyl-carrier protein]  (cytosol)

82. enoyl-[acyl-carrier-protein] reductase (NADH) (n-C6:0), EC 1.3.1.9
   H+ + NADH + trans-Hex-2-enoyl-[acyl-carrier protein] -> Hexanoyl-ACP (n-C6:0ACP) + NAD+  (cytosol)
   Genes: L890_RS09525

83. 3-oxoacyl-[acyl-carrier-protein] synthase (n-C8:0), EC 2.3.1.41
   H+ + Hexanoyl-ACP (n-C6:0ACP) + Malonyl-[acyl-carrier protein] -> 3-Oxooctanoyl-[acyl-carrier protein] + acyl carrier protein + CO2  (cytosol)
   Genes: (L890_RS02870 and L890_RS02850) or L890_RS20435

84. 3-oxoacyl-[acyl-carrier-protein] reductase (n-C8:0), EC 1.1.1.100
   3-Oxooctanoyl-[acyl-carrier protein] + H+ + NADPH <-> (R)-3-Hydroxyoctanoyl-[acyl-carrier protein] + NADP+  (cytosol)
   Genes: L890_RS16020 or L890_RS02860

85. 3-hydroxyacyl-[acyl-carrier-protein] dehydratase (n-C8:0), EC 4.2.1.59
   (R)-3-Hydroxyoctanoyl-[acyl-carrier protein] -> H2O + trans-Oct-2-enoyl-[acyl-carrier protein]  (cytosol)

86. enoyl-[acyl-carrier-protein] reductase (NADH) (n-C8:0), EC 1.3.1.9
   H+ + NADH + trans-Oct-2-enoyl-[acyl-carrier protein] -> NAD+ + Octanoyl-ACP (n-C8:0ACP)  (cytosol)
   Genes: L890_RS09525

87. 6-methyl-heptanoyl-ACPmalonyl-[acyl-carrier-protein] C-acyltransferase (decarboxylating), EC 2.3.1.41
   6-methyl-heptanoyl-ACP + H+ + Malonyl-[acyl-carrier protein] -> 8-methyl-3-oxo-nonanoyl-ACP + acyl carrier protein + CO2  (cytosol)
   Genes: L890_RS02870 and L890_RS02850

88. 8-methyl-3-oxo-nonanoyl-ACPNADP+ oxidoreductase, EC 1.1.1.100
   8-methyl-3-oxo-nonanoyl-ACP + H+ + NADPH <-> 8-methyl-3-hydroxy-nonanoyl-ACP + NADP+  (cytosol)
   Genes: L890_RS16020 or L890_RS02860

89. 8-methyl-nonanoyl-ACPmalonyl-[acyl-carrier-protein] C-acyltransferase (decarboxylating), EC 2.3.1.41
   8-methyl-nonanoyl-ACP + H+ + Malonyl-[acyl-carrier protein] -> 10-methyl-3-oxo-undecanoyl-ACP + acyl carrier protein + CO2  (cytosol)
   Genes: L890_RS02850 and L890_RS02870

90. 10-methyl-3-oxo-undecanoyl-ACPNADP+ oxidoreductase, EC 1.1.1.100
   10-methyl-3-oxo-undecanoyl-ACP + H+ + NADPH <-> 10-methyl-3-hydroxy-undecanoyl-ACP + NADP+  (cytosol)
   Genes: L890_RS16020 or L890_RS02860

91. beta-ketoacyl-ACP synthase, EC 2.3.1.41
   Acetyl-ACP + H+ + Malonyl-[acyl-carrier protein] -> acyl carrier protein + Acetoacetyl-ACP + CO2  (cytosol)
   Genes: (L890_RS02870 and L890_RS02850) or L890_RS20435

92. 3-oxoacyl-[acyl-carrier-protein] reductase (n-C4:0), EC 1.1.1.100
   Acetoacetyl-ACP + H+ + NADPH <-> (3R)-3-Hydroxyacyl-[acyl-carrier protein] + NADP+  (cytosol)
   Genes: L890_RS02860 or L890_RS16020

93. 3-hydroxyacyl-[acyl-carrier-protein] dehydratase (n-C4:0), EC 4.2.1.59
   (3R)-3-Hydroxyacyl-[acyl-carrier protein] -> But-2-enoyl-[acyl-carrier protein] + H2O  (cytosol)

94. enoyl-[acyl-carrier-protein] reductase (NADH) (n-C4:0), EC 1.3.1.9
   But-2-enoyl-[acyl-carrier protein] + H+ + NADH -> Butyryl-ACP (n-C4:0ACP) + NAD+  (cytosol)
   Genes: L890_RS09525

95. 12-methyl-trans-tridec-2-enoyl-ACPNAD+ oxidoreductase (A-specific), EC 1.3.1.9
   12-methyl-trans-tridec-2-enoyl-ACP + H+ + NADH -> 12-methyl-tridecanoyl-ACP + NAD+  (cytosol)
   Genes: L890_RS09525

96. 14-methyl-trans-pentadec-2-enoyl-ACPNAD+ oxidoreductase (A-specific), EC 1.3.1.9
   14-methyl-trans-pentadec-2-enoyl-ACP + H+ + NADH -> 14-methyl-pentadecanoyl-ACP + NAD+  (cytosol)
   Genes: L890_RS09525

97. 4-methyl-trans-pent-2-enoyl-ACPNAD+ oxidoreductase (A-specific), EC 1.3.1.9
   4-methyl-trans-pent-2-enoyl-ACP + H+ + NADH -> 4-methyl-pentanoyl-ACP + NAD+  (cytosol)
   Genes: L890_RS09525

98. 6-methyl-trans-hept-2-enoyl-ACPNAD+ oxidoreductase (A-specific), EC 1.3.1.9
   6-methyl-trans-hept-2-enoyl-ACP + H+ + NADH -> 6-methyl-heptanoyl-ACP + NAD+  (cytosol)
   Genes: L890_RS09525

99. 8-methyl-trans-non-2-enoyl-ACPNAD+ oxidoreductase (A-specific), EC 1.3.1.9
   8-methyl-trans-non-2-enoyl-ACP + H+ + NADH -> 8-methyl-nonanoyl-ACP + NAD+  (cytosol)
   Genes: L890_RS09525

100. 3-hydroxyacyl-CoA dehydratase (3-hydroxyisobutyryl-CoA), EC 4.2.1.17
   2-Methylprop-2-enoyl-CoA + H2O -> (S)-3-Hydroxyisobutyryl-CoA  (cytosol)
   Genes: L890_RS20350 or L890_RS11000

101. 3-hydroxyacyl-CoA ((R)-3-hydroxybutanoyl-CoA), EC 4.2.1.55
   (R)-3-hydroxybutanoyl-CoA(4-) <-> crotonoyl-CoA(4-) + H2O  (cytosol)
   Genes: L890_RS16010

102. 3-hydroxyacyl-CoA dehydratase (3-hydroxybutanoyl-CoA), EC 4.2.1.17
   (S)-3-hydroxybutanoyl-CoA(4-) <-> crotonoyl-CoA(4-) + H2O  (cytosol)
   Genes: L890_RS11000 or L890_RS20350

103. 2-Methylprop-2-enoyl-CoA (2-Methylbut-2-enoyl-CoA), EC 4.2.1.17
   2-methylcrotonoyl-CoA(4-) + H2O <-> (2S,3S)-3-hydroxy-2-methylbutanoyl-CoA(4-)  (cytosol)
   Genes: L890_RS11000 or L890_RS20350

104. 3-hydroxyacyl-CoA dehydrogenase (2-Methylacetoacetyl-CoA), EC 1.1.1.35
   (2S,3S)-3-hydroxy-2-methylbutanoyl-CoA(4-) + NAD+ <-> 2-methylacetoacetyl-CoA(4-) + H+ + NADH  (cytosol)
   Genes: (unknown gene and (L890_RS20350 or L890_RS11000)) or (L890_RS20350 or L890_RS11000)

105. Fatty-Acid- Coenzyme A Ligase (Tetradecanoate), EC 6.2.1.3
   ATP + CoA + tetradecanoate (n-C14:0) -> AMP + Diphosphate + Tetradecanoyl-CoA (n-C14:0CoA)  (cytosol)
   Genes: L890_RS13870 or WP_001295492.1

106. C160 Fatty Acid Activation, EC 6.2.1.3
   ATP + CoA + Hexadecanoate (n-C16:0) -> AMP + Palmitoyl-CoA (n-C16:0CoA) + Diphosphate  (cytosol)
   Genes: L890_RS13870 or WP_001295492.1

107. Fatty-Acid- Coenzyme A Ligase (Hexadecenoate)
   ATP + CoA + Hexadecenoate (n-C16:1) <-> AMP + Hexadecenoyl-CoA (n-C16:1CoA) + Diphosphate  (cytosol)
   Genes: L890_RS13870 or WP_001295492.1

108. C180 Fatty Acid Activation, EC 6.2.1.3
   ATP + CoA + octadecanoate (n-C18:0) -> AMP + Diphosphate + Stearoyl-CoA (n-C18:0CoA)  (cytosol)
   Genes: L890_RS13870 or WP_001295492.1

109. C181 Fatty Acid Activation, EC 6.2.1.3
   ATP + CoA + octadecenoate (n-C18:1) -> AMP + Octadecenoyl-CoA (n-C18:1CoA) + Diphosphate  (cytosol)
   Genes: L890_RS13870 or WP_001295492.1

110. fatty-acid--CoA ligase (ANTEISO15), EC 6.2.1.3
   ATP + CoA + Fatty acid (Anteiso-C15:0) <-> fa4coa,Anteiso-C15:0 CoA Anteisopentadecanoyl-CoA + AMP + Diphosphate  (cytosol)
   Genes: L890_RS13870 or WP_001295492.1

111. fatty-acid--CoA ligase (ANTEISO17), EC 6.2.1.3
   ATP + CoA + Fatty acid (Anteiso-C17:0) <-> fa12coa,Anteiso-C17:0 CoA Anteisoheptadecanoyl-CoA + AMP + Diphosphate  (cytosol)
   Genes: L890_RS13870 or WP_001295492.1

112. fatty-acid--CoA ligase (ISO14), EC 6.2.1.3
   ATP + CoA + Fatty acid (Iso-C14:0) <-> AMP + fa1coa,Iso-C14:0 CoA Isotetradecanoyl-CoA + Diphosphate  (cytosol)
   Genes: L890_RS13870 or WP_001295492.1

113. fatty-acid--CoA ligase (ISO15), EC 6.2.1.3
   ATP + CoA + Fatty acid (Iso-C15:0) <-> AMP + fa3coa,Iso-C15:0 CoA Isopentadecanoyl-CoA + Diphosphate  (cytosol)
   Genes: WP_001295492.1 or L890_RS13870

114. fatty-acid--CoA ligase (ISO16), EC 6.2.1.3
   ATP + CoA + Fatty acid (iso-C16:0) <-> AMP + fa6coa,Iso-C16:0 CoA Isohexadecanoyl-CoA + Diphosphate  (cytosol)
   Genes: L890_RS13870 or WP_001295492.1

115. fatty-acid--CoA ligase (ISO17), EC 6.2.1.3
   ATP + CoA + Fatty acid (Iso-C17:0) <-> AMP + fa11coa, Iso-C17:0 CoA Isoheptadecanoyl-CoA + Diphosphate  (cytosol)
   Genes: L890_RS13870 or WP_001295492.1

116. 3-hydroxyacyl-CoA dehydrogenase (acetoacetyl-CoA), EC 1.1.1.35
   Acetoacetyl-CoA + H+ + NADH <-> (S)-3-hydroxybutanoyl-CoA(4-) + NAD+  (cytosol)
   Genes: ((L890_RS11000 or L890_RS20350) and unknown gene) or (L890_RS11000 or L890_RS20350)

117. 3-hydroxyacyl-CoA dehydrogenase (3-oxohexanoyl-CoA), EC 1.1.1.35
   3-Oxohexanoyl-CoA + H+ + NADH <-> (S)-3-Hydroxyhexanoyl-CoA + NAD+  (cytosol)
   Genes: (unknown gene and (L890_RS11000 or L890_RS20350)) or (L890_RS11000 or L890_RS20350)

118. 3-hydroxyacyl-CoA dehydrogenase (3-oxooctanoyl-CoA), EC 1.1.1.35
   3-Oxooctanoyl-CoA + H+ + NADH <-> (S)-3-Hydroxyoctanoyl-CoA + NAD+  (cytosol)
   Genes: ((L890_RS11000 or L890_RS20350) and unknown gene) or (L890_RS20350 or L890_RS11000)

119. 3-hydroxyacyl-CoA dehydratase (3-hydroxyoctanoyl-CoA), EC 4.2.1.17
   (S)-3-Hydroxyoctanoyl-CoA <-> H2O + trans-Oct-2-enoyl-CoA  (cytosol)
   Genes: L890_RS20350 or L890_RS11000

120. 3-hydroxyacyl-CoA dehydrogenase (3-oxodecanoyl-CoA), EC 1.1.1.35
   3-Oxodecanoyl-CoA + H+ + NADH <-> (S)-3-Hydroxydecanoyl-CoA + NAD+  (cytosol)
   Genes: (unknown gene and (L890_RS11000 or L890_RS20350)) or (L890_RS20350 or L890_RS11000)

121. 3-hydroxyacyl-CoA dehydratase (3-hydroxydecanoyl-CoA), EC 4.2.1.17
   (S)-3-Hydroxydecanoyl-CoA <-> trans-Dec-2-enoyl-CoA + H2O  (cytosol)
   Genes: L890_RS11000 or L890_RS20350

122. 3-hydroxyacyl-CoA dehydrogenase (3-oxododecanoyl-CoA), EC 1.1.1.35
   3-Oxododecanoyl-CoA + H+ + NADH <-> (S)-3-Hydroxydodecanoyl-CoA + NAD+  (cytosol)
   Genes: ((L890_RS11000 or L890_RS20350) and unknown gene) or (L890_RS11000 or L890_RS20350)

123. 3-hydroxyacyl-CoA dehydratase (3-hydroxydodecanoyl-CoA), EC 4.2.1.17
   (S)-3-Hydroxydodecanoyl-CoA <-> trans-Dodec-2-enoyl-CoA + H2O  (cytosol)
   Genes: L890_RS11000 or L890_RS20350

124. 3-hydroxyacyl-CoA dehydrogenase (3-oxotetradecanoyl-CoA), EC 1.1.1.35
   3-Oxotetradecanoyl-CoA + H+ + NADH <-> (S)-3-Hydroxytetradecanoyl-CoA + NAD+  (cytosol)
   Genes: (unknown gene and (L890_RS11000 or L890_RS20350)) or (L890_RS20350 or L890_RS11000)

125. 3-hydroxyacyl-CoA dehydratase (3-hydroxytetradecanoyl-CoA), EC 4.2.1.17
   (S)-3-Hydroxytetradecanoyl-CoA <-> H2O + trans-Tetradec-2-enoyl-CoA  (cytosol)
   Genes: L890_RS20350 or L890_RS11000

126. 3-hydroxyacyl-CoA dehydrogenase (3-oxohexadecanoyl-CoA), EC 1.1.1.35
   3-oxopalmitoyl-CoA(4-) + H+ + NADH <-> (S)-3-Hydroxyhexadecanoyl-CoA + NAD+  (cytosol)
   Genes: (unknown gene and (L890_RS11000 or L890_RS20350)) or (L890_RS11000 or L890_RS20350)

127. 3-hydroxyacyl-CoA dehydratase (3-hydroxyhexadecanoyl-CoA), EC 4.2.1.17
   (S)-3-Hydroxyhexadecanoyl-CoA <-> H2O + trans-Hexadec-2-enoyl-CoA  (cytosol)
   Genes: L890_RS11000 or L890_RS20350

128. 3-hydroxyadipyl-CoA dehydrogenase (NADH), EC 1.1.1.35
   (3S)-3-Hydroxyadipyl-CoA + NAD+ -> H+ + NADH + 3-Oxoadipyl-CoA  (cytosol)
   Genes: (unknown gene and (L890_RS20350 or L890_RS11000)) or (L890_RS11000 or L890_RS20350)

129. Palmitoyl Coenzyme A Hydrolase
   docosanoylcoa + H2O <-> CoA + Behenic acid + H+  (cytosol)
   Genes: WP_000419085.1 or L890_RS21305 or L890_RS11470

130. Palmitoyl Coenzyme A Hydrolase, EC 3.1.2.2
   H2O + tetracosanoyl-CoA (n-C24:0CoA) <-> CoA + H+ + lignocerate  (cytosol)
   Genes: L890_RS11470 or L890_RS21305 or WP_000419085.1

131. RE3237
   H2O + nervonyl coenzyme A <-> CoA + H+ + nervonate  (cytosol)
   Genes: L890_RS11470 or L890_RS21305 or WP_000419085.1

132. RE3238
   11-cis-eicosenoyl-CoA + H2O <-> Eicosenoic acid + CoA + H+  (cytosol)
   Genes: WP_000419085.1 or L890_RS11470 or L890_RS21305

133. RE3239
   cis-13-docosenoyl-CoA + H2O <-> CoA + docosenoic acid (C22:1) + H+  (cytosol)
   Genes: WP_000419085.1 or L890_RS21305 or L890_RS11470

Subsystem: Fatty acid synthesis